Heme synthesis in Clostridiaceae nov ERR1022373
Subsystem of AGORA2 Clostridiaceae nov ERR1022373, a genome-scale metabolic model of Clostridiaceae nov ERR1022373, version 2.01. It holds 5 reactions and 5 genes.

reaction | equation | compartment | EC | gene rule | PMID
Coproporphyrinogen Oxidase (O2 Required) | Coproporphyrinogen III + 2 H+ + O2 -> 2 CO2 + 2 H2O + Protoporphyrinogen IX | cytosol | 1.3.3.3 | ERR1022373.contigs.RAST.CDS.2324 | -
glutamate-1-semialdehyde aminotransferase | L-Glutamate 1-semialdehyde <-> 5-Amino-4-oxopentanoate | cytosol | 5.4.3.8 | ERR1022373.contigs.RAST.CDS.2532 | -
Porphobilinogen Synthase | 2 5-Amino-4-oxopentanoate -> 2 H2O + H+ + Porphobilinogen | cytosol | 4.2.1.24 | ERR1022373.contigs.RAST.CDS.2533 | -
Hydroxymethylbilane Synthase | H2O + 4 Porphobilinogen -> Hydroxymethylbilane + 4 Ammonium | cytosol | 2.5.1.61, 4.3.1.8 | ERR1022373.contigs.RAST.CDS.2535 | -
Uroporphyrinogen-Iii Synthase | Hydroxymethylbilane -> H2O + Uroporphyrinogen III | cytosol | 4.2.1.75 | ERR1022373.contigs.RAST.CDS.2534 | -